Pathway: D-Amino acid metabolism - Vibrio cholerae O1 M66-2
KEGG pathway vcm00470
Organism: Vibrio cholerae O1 M66-2 (Prokaryotes > Bacteria > other Gammaproteobacteria > Vibrio)
Derived from the reference map by orthology, which does not show that the pathway is active here.
Class: Metabolism > Metabolism of other amino acids

## Reactions
- L-Arginine <=> D-Arginine (R00567, EC 5.1.1.10). Catalysed by amino-acid racemase: VCM66_1267.
- L-Alanine <=> D-Alanine (R00401, EC 5.1.1.1). Catalysed by alanine racemase: alr (VCM66_0356).
- D-Alanine => D-Alanyl-D-alanine. ATP + 2 D-Alanine <=> ADP + Orthophosphate + D-Alanyl-D-alanine (R01150, EC 6.3.2.4). Catalysed by D-alanine-D-alanine ligase: ddlA (VCM66_A0531).
- L-Glutamine <=> D-Glutamine (R00579, EC 5.1.1.10). Catalysed by amino-acid racemase: VCM66_1267.
- D-Glutamine => D-Glutamate. D-Glutamine + H2O <=> D-Glutamate + Ammonia (R01579, EC 3.5.1.2). Catalysed by glutaminase: VCM66_0439.
- D-Glutamate => UDP-N-acetylmuramoyl-L-alanyl-D-glutamate. ATP + UDP-N-acetylmuramoyl-L-alanine + D-Glutamate <=> ADP + Orthophosphate + UDP-N-acetylmuramoyl-L-alanyl-D-glutamate (R02783, EC 6.3.2.9). Catalysed by UDP-N-acetylmuramoylalanine--D-glutamate ligase: murD (VCM66_2326).
- L-Glutamate <=> D-Glutamate (R00260, EC 5.1.1.3). Catalysed by glutamate racemase: murI (VCM66_0157).
- L-Serine <=> D-Serine (R00589, EC 5.1.1.10). Catalysed by amino-acid racemase: VCM66_1267.
- D-Serine <=> Pyruvate. D-Serine <=> Pyruvate + Ammonia (R00221, EC 4.3.1.18). Catalysed by D-serine dehydratase: dsdA (VCM66_A0834).
- L-Ornithine <=> D-Ornithine (R00672, EC 5.1.1.10). Catalysed by amino-acid racemase: VCM66_1267.
- D-Phenylalanine => Phenylpyruvate. D-Phenylalanine + H2O + Quinone <=> Phenylpyruvate + Ammonia + Hydroquinone (R01374, EC 1.4.5.1). Catalysed by D-amino-acid dehydrogenase: dadA (VCM66_0744).
- L-Cysteine <=> D-Cysteine (R00903, EC 5.1.1.10). Catalysed by amino-acid racemase: VCM66_1267.
- LL-2,6-Diaminoheptanedioate <=> meso-2,6-Diaminoheptanedioate (R02735, EC 5.1.1.7). Catalysed by diaminopimelate epimerase: dapF (VCM66_0126).
- meso-2,6-Diaminoheptanedioate => L-Lysine. meso-2,6-Diaminoheptanedioate <=> L-Lysine + CO2 (R00451, EC 4.1.1.20). Catalysed by diaminopimelate decarboxylase: lysA (VCM66_0125).
- L-Lysine <=> D-Lysine (R00460, EC 5.1.1.10). Catalysed by amino-acid racemase: VCM66_1267.
